# Cationic antimicrobial peptide (CAMP) resistance - Burkholderia pseudomallei MSHR511
KEGG pathway bpsm01503
Organism: Burkholderia pseudomallei MSHR511 (Prokaryotes > Bacteria > Betaproteobacteria > Burkholderia)
Derived from the reference map by orthology, which does not show that the pathway is active here.
Class: Human Diseases > Drug resistance: antimicrobial

Cationic antimicrobial peptides (CAMPs) play an important role in host defense against microbial infection and are key components of the innate immune response. These are found among all classes of life ranging from prokaryotes to humans. In addition to the natural peptides, thousands of synthetic variants have been produced. CAMPs weaken the integrity of the bacterial inner and outer membranes and subsequently kill bacterial cells. On the other hand, bacteria have developed a number of mechanisms against CAMPs. These resistance mechanisms include decreased affinity to CAMPs by substitution of anionic cell surface constituents with cationic molecules; biosynthesis and crosslinking of cell envelope components; external trapping mechanisms that bind or neutralize the CAMPs by direct secretion of proteins, or the release of CAMPs binding molecules from the host cell surface; membrane efflux pumps; and production of peptidases.

## Interactions and regulation (reference wiring, genes placed by orthology)
* Key: -> activation, -| inhibition, => induced expression, =| repressed expression, --- binding, -+- dissociation, ..> indirect effect, -/- lost interaction, ... state change.
* acrA --- BBQ_2634 [acrB]
* the complex of acrA + BBQ_2634 [acrB] --- BBQ_198 [tolC]/BBQ_4871 [tolC]
* lpxA -> KDO2-lipid A

## Genes
* arnC (BBQ_1340): undecaprenyl-phosphate 4-deoxy-4-formamido-L-arabinose transferase [K10012; EC 2.4.2.53]
* BBQ_1337: polysaccharide deacetylase family protein [K13014; EC 3.5.1.-]
* BBQ_2589: N-acetylmuramoyl-L-alanine amidase family protein [K01448; EC 3.5.1.28]
* BBQ_874: peptidase Do family protein [K04771; EC 3.4.21.107]
* BBQ_2640: peptidase Do family protein [K04771; EC 3.4.21.107]
* BBQ_1877: PDZ domain protein [K04771; EC 3.4.21.107]
* dsbA (BBQ_3028): thiol:disulfide interchange protein DsbA [K03673; EC 1.8.4.15]
* BBQ_1086: cyclophilin type peptidyl-prolyl cis-trans isomerase/CLD family protein [K03767; EC 5.2.1.8]
* acrA (BBQ_2635): acriflavine resistance protein A [K03585]
* BBQ_2634: RND transporter, hydrophobe/amphiphile efflux-1 family protein [K18138]
* BBQ_198: outer membrane efflux family protein [K12340]
* BBQ_4871: outer membrane efflux family protein [K12340]
* lpxA (BBQ_1189): acyl-[acyl-carrier-protein]-UDP-N-acetylglucosamine O-acyltransferase [K00677; EC 2.3.1.129]
